Lactobacillus reuteri strain 482_46 (Tjmoutinho/Lactobacillus): Pyrimidine metabolism
Organism: Limosilactobacillus reuteri
48 reactions and 37 genes.
The model file names no subsystems; reactions are grouped by the subsystem or pathway that their identifiers have in BiGG, VMH, KEGG or MetaCyc, so a group may be only a fragment of its pathway.

1. ATP:CMP phosphotransferase (rxn00364_c), EC 2.7.4.14, 2.7.4.25
   ATP + CMP + H+ ⇌ ADP + CDP  (cytosol)
   Genes: 1598_._175_._peg_._2222

2. 2'-Deoxycytidine diphosphate:oxidized-thioredoxin 2'-oxidoreductase (rxn06076_c), EC 1.17.4.1
   CDP + trdrd → H2O + dCDP + trdox  (cytosol)
   Genes: 1598_._175_._peg_._149 and 1598_._175_._peg_._468 and 1598_._175_._peg_._469

3. ATP:dCDP phosphotransferase (rxn01673_c), EC 2.7.4.6
   ATP + dCDP ⇌ ADP + dCTP  (cytosol)
   Genes: 1598_._175_._peg_._326

4. ATP:dCMP phosphotransferase (rxn01219_c), EC 2.7.4.14, 2.7.4.25
   ATP + H+ + dCMP ⇌ ADP + dCDP  (cytosol)
   Genes: 1598_._175_._peg_._2222

5. NADPH:oxidized-thioredoxin oxidoreductase (rxn05289_c), EC 1.6.4.5, 1.8.1.9
   NADPH + H+ + trdox ⇌ NADP + trdrd  (cytosol)
   Genes: 1598_._175_._peg_._2315 or 1598_._175_._peg_._888

6. 2'-Deoxyuridine 5'-triphosphate:oxydized-thioredoxin 2'-oxidoreductase (rxn05235_c), EC 1.17.4.2
   CTP + trdrd → H2O + dCTP + trdox  (cytosol)
   Genes: 1598_._175_._peg_._57

7. 2'-Deoxyuridine 5'-triphosphate:oxydized-thioredoxin 2'-oxidoreductase (rxn05236_c), EC 1.17.4.2
   UTP + trdrd → H2O + dUTP + trdox  (cytosol)
   Genes: 1598_._175_._peg_._57

8. ATP:dUDP phosphotransferase (rxn01678_c), EC 2.7.4.6
   ATP + dUDP ⇌ ADP + dUTP  (cytosol)
   Genes: 1598_._175_._peg_._326

9. dUTP nucleotidohydrolase (rxn01519_c), EC 3.6.1.19, 3.6.1.23
   H2O + dUTP → PPi + 2 H+ + dUMP  (cytosol)
   Genes: 1598_._175_._peg_._1291

10. ATP:deoxyuridine 5'-phosphotransferase (rxn01518_c), EC 2.7.1.21
   ATP + Deoxyuridine ⇌ ADP + H+ + dUMP  (cytosol)
   Genes: 1598_._175_._peg_._1948

11. ATP:dUMP phosphotransferase (rxn01517_c), EC 2.7.4.4, 2.7.4.9
   ATP + H+ + dUMP ⇌ ADP + dUDP  (cytosol)
   Genes: 1598_._175_._peg_._1111 or 1598_._175_._peg_._1708

12. 2'-Deoxyuridine 5'-monophosphate phosphohydrolase (rxn01521_c), EC 3.1.3.5
   H2O + dUMP → Phosphate + Deoxyuridine  (cytosol)
   Genes: 1598_._175_._peg_._1129

13. deoxyuridine:orthophosphate 2-deoxy-D-ribosyltransferase (rxn01799_c), EC 2.4.2.1, 2.4.2.23, 2.4.2.3
   Phosphate + Deoxyuridine ⇌ Uracil + deoxyribose-1-phosphate  (cytosol)
   Genes: 1598_._175_._peg_._577 or 1598_._175_._peg_._578

14. uracil hydro-lyase (adding D-ribose 5-phosphate;pseudouridine-5'-phosphate-forming) (rxn00776_c), EC 3.2.-.-, 4.2.1.70
   Uracil + ribose-5-phosphate → H2O + Pseudouridine 5'-phosphate  (cytosol)
   Genes: 1598_._175_._peg_._1045 and 1598_._175_._peg_._794

15. UMP:diphosphate phospho-alpha-D-ribosyltransferase (rxn00711_c), EC 2.4.2.9
   Uracil + PRPP → PPi + H+ + UMP  (cytosol)
   Genes: 1598_._175_._peg_._1079 and 1598_._175_._peg_._1943

16. Uridine 5'-monophosphate phosphohydrolase (rxn00708_c), EC 3.1.3.5
   H2O + UMP → Phosphate + Uridine  (cytosol)
   Genes: 1598_._175_._peg_._1129

17. Uridine:phosphate alpha-D-ribosyltransferase (rxn01366_c), EC 2.4.2.2, 2.4.2.3
   Phosphate + Uridine ⇌ Uracil + Ribose 1-phosphate  (cytosol)
   Genes: 1598_._175_._peg_._578

18. Cytidine:orthophosphate alpha-D-ribosyltransferase (rxn01648_c), EC 2.4.2.2
   Phosphate + Cytidine ⇌ Cytosine + Ribose 1-phosphate  (cytosol)
   Genes: 1598_._175_._peg_._578

19. Cytosine aminohydrolase (rxn00717_c), EC 3.5.4.1
   H2O + H+ + Cytosine → NH3 + Uracil  (cytosol)
   Genes: 1598_._175_._peg_._1750

20. GTP:uridine 5'-phosphotransferase (rxn00713_c), EC 2.7.1.48
   GTP + Uridine ⇌ GDP + H+ + UMP  (cytosol)
   Genes: 1598_._175_._peg_._2096

21. ATP:UMP phosphotransferase (rxn00119_c), EC 2.7.4.14, 2.7.4.22, 2.7.4.4
   ATP + H+ + UMP ⇌ ADP + UDP  (cytosol)
   Genes: 1598_._175_._peg_._392 or (1598_._175_._peg_._1111 or 1598_._175_._peg_._1708)

22. ATP:uridine 5'-phosphotransferase (rxn00709_c), EC 2.7.1.48
   ATP + Uridine ⇌ ADP + H+ + UMP  (cytosol)
   Genes: 1598_._175_._peg_._2096

23. ITP:uridine 5'-phosphotransferase (rxn00715_c), EC 2.7.1.48
   ITP + Uridine ⇌ H+ + IDP + UMP  (cytosol)
   Genes: 1598_._175_._peg_._2096

24. ITP:cytidine 5'-phosphotransferase (rxn00707_c), EC 2.7.1.48
   ITP + Cytidine ⇌ CMP + H+ + IDP  (cytosol)
   Genes: 1598_._175_._peg_._2222

25. 5,10-Methylenetetrahydrofolate:dUMP C-methyltransferase (rxn01520_c), EC 2.1.1.45
   5-10-Methylenetetrahydrofolate + dUMP → dTMP + Dihydrofolate  (cytosol)
   Genes: 1598_._175_._peg_._2215

26. Thymidylate 5'-phosphohydrolase (rxn01145_c), EC 3.1.3.35, 3.1.3.5
   H2O + dTMP → Phosphate + Thymidine  (cytosol)
   Genes: 1598_._175_._peg_._1129

27. ATP:thymidine 5'-phosphotransferase (rxn01143_c), EC 2.7.1.21
   ATP + Thymidine ⇌ ADP + H+ + dTMP  (cytosol)
   Genes: 1598_._175_._peg_._1948

28. ATP:dTMP phosphotransferase (rxn01513_c), EC 2.7.4.12, 2.7.4.13, 2.7.4.9
   ATP + H+ + dTMP ⇌ ADP + dTDP  (cytosol)
   Genes: 1598_._175_._peg_._461

29. ATP:dTDP phosphotransferase (rxn01512_c), EC 2.7.4.6
   ATP + dTDP ⇌ ADP + TTP  (cytosol)
   Genes: 1598_._175_._peg_._326

30. 2'-Deoxyuridine 5'-diphosphate:oxidized-thioredoxin 2'-oxidoreductase (rxn06075_c), EC 1.17.4.1
   UDP + trdrd → H2O + dUDP + trdox  (cytosol)
   Genes: 1598_._175_._peg_._149 and 1598_._175_._peg_._468 and 1598_._175_._peg_._469

31. ATP:CDP phosphotransferase (rxn00409_c), EC 2.7.4.6
   ATP + CDP ⇌ ADP + CTP  (cytosol)
   Genes: 1598_._175_._peg_._326

32. UTP:ammonia ligase(ADP-forming) (rxn00410_c), EC 6.3.4.2
   ATP + NH3 + UTP ⇌ ADP + Phosphate + CTP + 2 H+  (cytosol)
   Genes: 1598_._175_._peg_._1805 or 1598_._175_._peg_._819

33. 2'-Deoxycytidine 5'-monophosphate phosphohydrolase (rxn01218_c), EC 3.1.3.-, 3.1.3.5
   H2O + dCMP → Phosphate + Deoxycytidine  (cytosol)
   Genes: 1598_._175_._peg_._1129

34. Deoxycytidine aminohydrolase (rxn01800_c), EC 3.5.4.14, 3.5.4.5
   H2O + H+ + Deoxycytidine → NH3 + Deoxyuridine  (cytosol)
   Genes: 1598_._175_._peg_._1700

35. dCMP aminohydrolase (rxn01217_c), EC 3.5.4.12
   H2O + H+ + dCMP → NH3 + dUMP  (cytosol)
   Genes: 1598_._175_._peg_._1258

36. Orotidine-5'-phosphate:diphosphate phospho-alpha-D-ribosyl-transferase (rxn01362_c), EC 2.4.2.10
   PRPP + Orotate → PPi + H+ + Orotidylic acid  (cytosol)
   Genes: 1598_._175_._peg_._564 or 1598_._175_._peg_._736

37. orotidine-5'-phosphate carboxy-lyase (UMP-forming) (rxn00710_c), EC 4.1.1.23
   H+ + Orotidylic acid → CO2 + UMP  (cytosol)
   Genes: 1598_._175_._peg_._565

38. (S)-Dihydroorotate amidohydrolase (rxn01465_c), EC 3.5.2.3
   H2O + S-Dihydroorotate ⇌ H+ + N-Carbamoyl-L-aspartate  (cytosol)
   Genes: 1598_._175_._peg_._567

39. Cytidine-5'-monophosphate phosphohydrolase (rxn00363_c), EC 3.1.3.5, 3.1.3.91
   H2O + CMP → Phosphate + Cytidine  (cytosol)
   Genes: 1598_._175_._peg_._1129

40. GTP:cytidine 5'-phosphotransferase (rxn00369_c), EC 2.7.1.-, 2.7.1.48
   GTP + Cytidine ⇌ GDP + CMP + H+  (cytosol)
   Genes: 1598_._175_._peg_._2096

41. ATP:cytidine 5'-phosphotransferase (rxn00365_c), EC 2.7.1.-, 2.7.1.213, 2.7.1.48
   ATP + Cytidine ⇌ ADP + CMP + H+  (cytosol)
   Genes: 1598_._175_._peg_._2096

42. UTP:cytidine 5'-phosphotransferase (rxn00368_c), EC 2.7.1.48
   UTP + Cytidine ⇌ UDP + CMP + H+  (cytosol)
   Genes: 1598_._175_._peg_._2096

43. Cytidine aminohydrolase (rxn01368_c), EC 3.5.4.5
   H2O + H+ + Cytidine → NH3 + Uridine  (cytosol)
   Genes: 1598_._175_._peg_._1700

44. 5-Methylcytosine aminohydrolase (rxn01025_c), EC 3.5.4.1
   H2O + H+ + 5-Methylcytosine → NH3 + Thymine  (cytosol)
   Genes: 1598_._175_._peg_._1750

45. hydrogen-carbonate:L-glutamine amido-ligase (ADP-forming, carbamate-phosphorylating) (rxn00414_c), EC 6.3.5.5
   H2O + 2 ATP + L-Glutamine + H2CO3 → 2 ADP + Phosphate + L-Glutamate + 2 H+ + Carbamoylphosphate  (cytosol)
   Genes: (1598_._175_._peg_._1046 or 1598_._175_._peg_._1090) and (1598_._175_._peg_._1047 or 1598_._175_._peg_._1089)

46. Carbamoyl-phosphate:L-aspartate carbamoyltransferase (rxn01018_c), EC 2.1.3.2
   L-Aspartate + Carbamoylphosphate → Phosphate + H+ + N-Carbamoyl-L-aspartate  (cytosol)
   Genes: 1598_._175_._peg_._568

47. ATP:UDP phosphotransferase (rxn00117_c), EC 2.7.4.6
   ATP + UDP ⇌ ADP + UTP  (cytosol)
   Genes: 1598_._175_._peg_._326

48. UTP:L-glutamine amido-ligase (ADP-forming) (rxn00412_c), EC 6.3.4.2
   H2O + ATP + L-Glutamine + UTP → ADP + Phosphate + L-Glutamate + CTP + 2 H+  (cytosol)
   Genes: 1598_._175_._peg_._1805 or 1598_._175_._peg_._819